salinosporamide A biosynthesis in an organism or community that the file does not name
Subsystem of azospira_genomic (mishakula-group/community_sampling), a genome-scale metabolic model of an organism or community that the file does not name. It holds 12 reactions and 2 genes.
The model file names no subsystems; reactions are grouped by the subsystem or pathway that their identifiers have in BiGG, VMH, KEGG or MetaCyc, so a group may be only a fragment of its pathway.

reaction | equation | compartment | EC | gene rule | PMID
oryzae_PUNP1_oryzae_c: Adenosine:phosphate alpha-D-ribosyltransferase | Phosphate0 [oryzae_c] + Adenosine0 [oryzae_c] + 0.01 oryzae_PUNP1_oryzae_c upper bound [fraction_reaction] ⇌ Adenine0 [oryzae_c] + Ribose 1-phosphate0 [oryzae_c] + 0.01 oryzae_PUNP1_oryzae_c lower bound [fraction_reaction] | several | 2.4.2.1 | oryzae_NC_016616_1_2683245_2683955 | -
oryzae_PUNP2_oryzae_c: Deoxyadenosine:orthophosphate ribosyltransferase | Phosphate0 [oryzae_c] + Deoxyadenosine0 [oryzae_c] + 0.01 oryzae_PUNP2_oryzae_c upper bound [fraction_reaction] ⇌ Adenine0 [oryzae_c] + deoxyribose-1-phosphate0 [oryzae_c] + 0.01 oryzae_PUNP2_oryzae_c lower bound [fraction_reaction] | several | 2.4.2.1 | oryzae_NC_016616_1_2683245_2683955 | -
oryzae_PUNP4_oryzae_c: Deoxyguanosine:orthophosphate ribosyltransferase | Phosphate0 [oryzae_c] + Deoxyguanosine0 [oryzae_c] + 0.01 oryzae_PUNP4_oryzae_c upper bound [fraction_reaction] ⇌ Guanine0 [oryzae_c] + deoxyribose-1-phosphate0 [oryzae_c] + 0.01 oryzae_PUNP4_oryzae_c lower bound [fraction_reaction] | several | 2.4.2.1 | oryzae_NC_016616_1_2683245_2683955 | -
oryzae_DURIPP_oryzae_c: deoxyuridine:orthophosphate 2-deoxy-D-ribosyltransferase | Phosphate0 [oryzae_c] + Deoxyuridine0 [oryzae_c] + 0.01 oryzae_DURIPP_oryzae_c upper bound [fraction_reaction] ⇌ Uracil0 [oryzae_c] + deoxyribose-1-phosphate0 [oryzae_c] + 0.01 oryzae_DURIPP_oryzae_c lower bound [fraction_reaction] | several | 2.4.2.1 | oryzae_NC_016616_1_2683245_2683955 | -
oryzae_PUNP6_oryzae_c: Deoxyinosine:orthophosphate ribosyltransferase | Phosphate0 [oryzae_c] + Deoxyinosine0 [oryzae_c] + 0.01 oryzae_PUNP6_oryzae_c upper bound [fraction_reaction] ⇌ HYXN0 [oryzae_c] + deoxyribose-1-phosphate0 [oryzae_c] + 0.01 oryzae_PUNP6_oryzae_c lower bound [fraction_reaction] | several | 2.4.2.1 | oryzae_NC_016616_1_2683245_2683955 | -
oryzae_PUNP5_oryzae_c: inosine:phosphate alpha-D-ribosyltransferase | Phosphate0 [oryzae_c] + Inosine0 [oryzae_c] + 0.01 oryzae_PUNP5_oryzae_c upper bound [fraction_reaction] ⇌ Ribose 1-phosphate0 [oryzae_c] + HYXN0 [oryzae_c] + 0.01 oryzae_PUNP5_oryzae_c lower bound [fraction_reaction] | several | 2.4.2.1 | oryzae_NC_016616_1_2683245_2683955 | -
oryzae_PUNP3_oryzae_c: guanosine:phosphate alpha-D-ribosyltransferase | Phosphate0 [oryzae_c] + Guanosine0 [oryzae_c] + 0.01 oryzae_PUNP3_oryzae_c upper bound [fraction_reaction] ⇌ Ribose 1-phosphate0 [oryzae_c] + Guanine0 [oryzae_c] + 0.01 oryzae_PUNP3_oryzae_c lower bound [fraction_reaction] | several | 2.4.2.1 | oryzae_NC_016616_1_2683245_2683955 | -
oryzae_PUNP8_oryzae_c: purine-nucleoside:phosphate ribosyltransferase | Phosphate0 [oryzae_c] + Nebularine0 [oryzae_c] + 0.01 oryzae_PUNP8_oryzae_c upper bound [fraction_reaction] ⇌ Ribose 1-phosphate0 [oryzae_c] + Purine0 [oryzae_c] + 0.01 oryzae_PUNP8_oryzae_c lower bound [fraction_reaction] | several | 2.4.2.1 | oryzae_NC_016616_1_2683245_2683955 | -
oryzae_CHORM_oryzae_c: Chorismate pyruvatemutase | Chorismate0 [oryzae_c] + 0.01 oryzae_CHORM_oryzae_c upper bound [fraction_reaction] → Prephenate0 [oryzae_c] | several | 5.4.99.5 | oryzae_NC_016616_1_2051239_2052315 | -
oryzae_PNP_oryzae_c: N-Ribosylnicotinamide:orthophosphate ribosyltransferase | Phosphate0 [oryzae_c] + N-Ribosylnicotinamide0 [oryzae_c] + 0.01 oryzae_PNP_oryzae_c upper bound [fraction_reaction] → H+0 [oryzae_c] + Ribose 1-phosphate0 [oryzae_c] + Nicotinamide0 [oryzae_c] | several | 2.4.2.1 | oryzae_NC_016616_1_2683245_2683955 | -
oryzae_NP1_oryzae_c: Nicotinate D-ribonucleoside:orthophosphate ribosyltransferase | Phosphate0 [oryzae_c] + Nicotinate D-ribonucleoside0 [oryzae_c] + 0.01 oryzae_NP1_oryzae_c upper bound [fraction_reaction] → H+0 [oryzae_c] + Ribose 1-phosphate0 [oryzae_c] + Niacin0 [oryzae_c] | several | 2.4.2.1 | oryzae_NC_016616_1_2683245_2683955 | -
oryzae_PUNP7_oryzae_c: Xanthosine:orthophosphate ribosyltransferase | Phosphate0 [oryzae_c] + Xanthosine0 [oryzae_c] + 0.01 oryzae_PUNP7_oryzae_c upper bound [fraction_reaction] → Ribose 1-phosphate0 [oryzae_c] + XAN0 [oryzae_c] | several | 2.4.2.1 | oryzae_NC_016616_1_2683245_2683955 | -